A KEGG organism pathway
Organism: Bacillus amyloliquefaciens IT-45 (Prokaryotes > Bacteria > Bacilli > Bacillus)
Projected from a reference pathway through KEGG orthologs, so not all of it need apply to this organism.

[Interactions and regulation (reference wiring, genes placed by orthology)]
  KSO_005765 [iscS]/KSO_006595 [iscS]/KSO_006760 [iscS] activates KSO_017015 [tusA].
  KSO_012325 [moaD] binds KSO_012345 [moeB].
  KSO_012325 [moaD] activates KSO_012330 [MOCS2B].
  KSO_005765 [iscS]/KSO_006595 [iscS]/KSO_006760 [iscS] activates KSO_012345 [moeB].
  KSO_005765 [iscS]/KSO_006595 [iscS]/KSO_006760 [iscS] activates KSO_005770 [thiI].
  KSO_005770 [thiI] binds KSO_013985 [thiF].
  KSO_013995 [thiS] activates KSO_013985 [thiF].

[Genes]
  KSO_005765: cysteine desulfurase [K04487; EC 2.8.1.7]
  KSO_006595: cysteine desulfurase [K04487; EC 2.8.1.7]
  KSO_006760: cysteine desulfurase [K04487; EC 2.8.1.7]
  KSO_017015: SirA-like protein [K04085; EC 2.8.1.-]
  mnmA (KSO_006765): tRNA-specific 2-thiouridylase MnmA [K00566; EC 2.8.1.13]
  KSO_012330: molybdopterin synthase large subunit [K03635; EC 2.8.1.12]
  moaA (KSO_002095): molybdenum cofactor biosynthesis protein A [K03639; EC 4.1.99.22]
  KSO_012325: molybdopterin synthase small subunit [K03636]
  KSO_012345: thiamine/molybdopterin biosynthesis MoeB-like protein [K21029; EC 2.7.7.80]
  moaC (KSO_016565): molybdenum cofactor biosynthesis protein MoaC [K03637; EC 4.6.1.17]
  KSO_005830: molybdenum cofactor biosynthesis protein B [K03638; EC 2.7.7.75]
  KSO_005770: thiamine biosynthesis protein ThiI [K03151; EC 2.8.1.4]
  KSO_013995: Thiazole biosynthesis protein thiG [K03154]
  KSO_013985: thiamine/molybdopterin biosynthesis ThiF/MoeB-like protein [K03148; EC 2.7.7.73]

Name of this pathway: Sulfur relay system - Bacillus amyloliquefaciens IT-45
KEGG pathway bami04122
Class: Genetic Information Processing > Folding, sorting and degradation
